guanosine ribonucleotides de novo biosynthesis in Odoribacter splanchnicus DSM 20712
Subsystem of Generated by homology with MetaCyc database (JunGeng/Microbiota-D3), a genome-scale metabolic model of Odoribacter splanchnicus DSM 20712. It holds 3 reactions and 3 genes.

1. IMP dehydrogenase;inosine-5'-monophosphate dehydrogenase;inosine 5'-monophosphate dehydrogenase, EC 1.1.1.205
   IMP + NAD+ + H2O <=> NADH + H+ + XMP  (system)
   Genes: CKW01_RS03240 [WP_013610975.1]

2. GMP synthase;xanthosine-5'-phosphate:L-glutamine amido-ligase (AMP-forming), EC 6.3.5.2
   ATP + L-glutamine + H2O + XMP => AMP + L-glutamate + GMP + diphosphate + 2 H+  (system)
   Genes: guaA [WP_013610926.1]

3. GMP kinase;guanylate kinase, EC 2.7.4.8
   ATP + GMP <=> ADP + GDP  (system)
   Genes: gmk [WP_013612732.1]

Genes: CKW01_RS03240, gmk, guaA